Tyrosine, Tryptophan, and Phenylalanine Metabolism in Mycobacterium tuberculosis H37Rv
Subsystem of Published model iNJ661m, a genome-scale metabolic model of Mycobacterium tuberculosis H37Rv. It holds 19 reactions and 17 genes.
The model file names no subsystems; reactions are grouped by the subsystem or pathway that their identifiers have in BiGG, VMH, KEGG or MetaCyc, so a group may be only a fragment of its pathway.

1. 3 deoxy D arabino heptulosonate 7 phosphate synthetase, EC 2.5.1.54
   D-Erythrose-4-phosphate + H2O + Phosphoenolpyruvate → 2-Dehydro-3-deoxy-D-arabino-heptonate-7-phosphate + Phosphate  (cytoplasm)
   Genes: aroG [Rv2178c]

2. 3 dehydroquinate synthase, EC 4.2.3.4
   2-Dehydro-3-deoxy-D-arabino-heptonate-7-phosphate → 3-Dehydroquinate + Phosphate  (cytoplasm)
   Genes: aroB [Rv2538c]

3. Indole 3 pyruvate decarboxylase, EC 4.1.1.43, 4.1.1.74
   H + Indolepyruvate ⇌ CO2 + Indole-3-acetaldehyde  (cytoplasm)
   Genes: pdc [Rv0853c]

4. phenylalanine transaminase, EC 2.6.1.1, 2.6.1.5, 2.6.1.57
   2-Oxoglutarate + L-Phenylalanine ⇌ L-Glutamate + Phenylpyruvate  (cytoplasm)

5. tyrosine transaminase, EC 2.6.1.1, 2.6.1.5, 2.6.1.57
   2-Oxoglutarate + L-Tyrosine ⇌ 3-4-Hydroxyphenyl-pyruvate + L-Glutamate  (cytoplasm)

6. shikimate dehydrogenase, EC 1.1.1.25, 1.1.1.282
   3-Dehydroshikimate + H + Nicotinamide-adenine-dinucleotide-phosphate-reduced ⇌ Nicotinamide-adenine-dinucleotide-phosphate + Shikimate  (cytoplasm)
   Genes: aroE [Rv2552c]

7. shikimate kinase, EC 2.7.1.71
   ATP + Shikimate → ADP + H + Shikimate-5-phosphate  (cytoplasm)
   Genes: aroK [Rv2539c]

8. 3 phosphoshikimate 1 carboxyvinyltransferase, EC 2.5.1.19
   Phosphoenolpyruvate + Shikimate-5-phosphate ⇌ 5-O-1-Carboxyvinyl-3-phosphoshikimate + Phosphate  (cytoplasm)
   Genes: aroA [Rv3227]

9. chorismate synthase, EC 4.2.3.5
   5-O-1-Carboxyvinyl-3-phosphoshikimate → chorismate + Phosphate  (cytoplasm)
   Genes: aroF [Rv2540c]

10. anthranilate synthase, EC 4.1.3.27
   chorismate + L-Glutamine → Anthranilate + L-Glutamate + H + Pyruvate  (cytoplasm)
   Genes: trpE [Rv1609] or Rv2859c

11. anthranilate phosphoribosyltransferase, EC 2.4.2.18
   Anthranilate + 5-Phospho-alpha-D-ribose-1-diphosphate → Diphosphate + N-5-Phospho-D-ribosyl-anthranilate  (cytoplasm)
   Genes: trpD [Rv2192c]

12. phosphoribosylanthranilate isomerase irreversible, EC 5.3.1.24
   N-5-Phospho-D-ribosyl-anthranilate → 1-2-Carboxyphenylamino-1-deoxy-D-ribulose-5-phosphate  (cytoplasm)
   Genes: hisA [Rv1603]

13. indole 3 glycerol phosphate synthase, EC 4.1.1.48
   1-2-Carboxyphenylamino-1-deoxy-D-ribulose-5-phosphate + H → C-3-Indolyl-glycerol-3-phosphate + CO2 + H2O  (cytoplasm)
   Genes: trpC [Rv1611]

14. tryptophan synthase indoleglycerol phosphate, EC 4.2.1.20
   C-3-Indolyl-glycerol-3-phosphate + L-Serine → Glyceraldehyde-3-phosphate + H2O + L-Tryptophan  (cytoplasm)
   Genes: trpB [Rv1612] and trpA [Rv1613]

15. tryptophan synthase indoleglycerol phosphate, EC 4.1.2.8, 4.2.1.20
   C-3-Indolyl-glycerol-3-phosphate → Glyceraldehyde-3-phosphate + Indole  (cytoplasm)
   Genes: trpB [Rv1612] and trpA [Rv1613]

16. tryptophan synthase indole, EC 4.2.1.122, 4.2.1.20
   Indole + L-Serine → H2O + L-Tryptophan  (cytoplasm)
   Genes: trpB [Rv1612] and trpA [Rv1613]

17. chorismate mutase, EC 5.4.99.5
   chorismate → Prephenate  (cytoplasm)
   Genes: Rv1885c

18. prephenate dehydrogenase, EC 1.3.1.12
   Nicotinamide-adenine-dinucleotide + Prephenate → 3-4-Hydroxyphenyl-pyruvate + CO2 + Nicotinamide-adenine-dinucleotide-reduced  (cytoplasm)
   Genes: tyrA [Rv3754]

19. prephenate dehydratase, EC 4.2.1.51, 4.2.1.91
   H + Prephenate → CO2 + H2O + Phenylpyruvate  (cytoplasm)
   Genes: pheA [Rv3838c]

Genes: trpD, trpE, Rv2859c, Rv1885c, aroF, aroG, aroB, trpC, pdc, tyrA, pheA, hisA, aroA, aroE, aroK, trpB, trpA